Cardiolipin Biosynthesis CL(10:0/19:0/19:0/21:0) (SMP0600727)

Organism: Rattus norvegicus
Category: Metabolite Pathway / Metabolic
Propagated by homology from SMP0178866

Description:
Cardiolipin (CL) is an important component of the inner mitochondrial membrane where it constitutes about 20% of the total lipid composition. It is essential for the optimal function of numerous enzymes that are involved in mitochondrial energy metabolism (Wikipedia). Cardiolipin biosynthesis occurs mainly in the mitochondria, but there also exists an alternative synthesis route for CDP-diacylglycerol that takes place in the endoplasmic reticulum. This second route may supplement this pathway. All membrane-localized enzymes are coloured dark green in the image. First, dihydroxyacetone phosphate (or glycerone phosphate) from glycolysis is used by the cytosolic enzyme glycerol-3-phosphate dehydrogenase [NAD(+)] to synthesize sn-glycerol 3-phosphate. Second, the mitochondrial outer membrane enzyme glycerol-3-phosphate acyltransferase esterifies an acyl-group to the sn-1 position of sn-glycerol 3-phosphate to form 1-acyl-sn-glycerol 3-phosphate (lysophosphatidic acid or LPA). Third, the enzyme 1-acyl-sn-glycerol-3-phosphate acyltransferase converts LPA into phosphatidic acid (PA or 1,2-diacyl-sn-glycerol 3-phosphate) by esterifying an acyl-group to the sn-2 position of the glycerol backbone. PA is then transferred to the inner mitochondrial membrane to continue cardiolipin synthesis. Fourth, magnesium-dependent phosphatidate cytidylyltransferase catalyzes the conversion of PA into CDP-diacylglycerol. Fifth, CDP-diacylglycerol--glycerol-3-phosphate 3-phosphatidyltransferase synthesizes phosphatidylglycerophosphate (PGP). Sixth, phosphatidylglycerophosphatase and protein-tyrosine phosphatase dephosphorylates PGP to form phosphatidylglycerol (PG). Last, cardiolipin synthase catalyzes the synthesis of cardiolipin by transferring a phosphatidyl group from a second CDP-diacylglycerol to PG. It requires a divalent metal cation cofactor.

References:
PMID 15057822, PMID 22673903, PMID 15489334, PMID 15632090